AGORA2 Staphylococcus aureus subsp aureus 21195: Purine synthesis
Organism: Staphylococcus aureus subsp aureus 21195
11 reactions and 12 genes.

1. adenylsuccinate lyase, EC 4.3.2.2
   N6-(1,2-Dicarboxyethyl)-AMP <=> AMP + Fumarate  (cytosol)
   Genes: SA21195_RS04470

2. adenylosuccinate lyase, EC 4.3.2.2
   (S)-2-[5-Amino-1-(5-phospho-D-ribosyl)imidazole-4-carboxamido]succinate <=> 5-Amino-1-(5-Phospho-D-ribosyl)imidazole-4-carboxamide + Fumarate  (cytosol)
   Genes: SA21195_RS04470

3. Phosphoribosylaminoimidazolecarboxamide Formyltransferase, EC 2.1.2.3
   10-Formyltetrahydrofolate + 5-Amino-1-(5-Phospho-D-ribosyl)imidazole-4-carboxamide <=> 5-Formamido-1-(5-phospho-D-ribosyl)imidazole-4-carboxamide + 5,6,7,8-Tetrahydrofolate  (cytosol)
   Genes: 904728.3.2126_12.peg

4. IMP Cyclohydrolase, EC 2.1.2.3, 3.5.4.10
   H2O + IMP <=> 5-Formamido-1-(5-phospho-D-ribosyl)imidazole-4-carboxamide  (cytosol)
   Genes: 904728.3.2126_12.peg

5. Glutamine Phosphoribosyldiphosphate Amidotransferase, EC 2.4.2.14
   L-glutamine + H2O + 5-Phospho-alpha-D-ribose 1-diphosphate => L-glutamate + Diphosphate + 5-Phospho-beta-D-ribosylamine  (cytosol)
   Genes: 904728.3.2129.peg

6. phosphoribosylglycinamide synthetase, EC 6.3.4.13
   ATP + Glycine + 5-Phospho-beta-D-ribosylamine => ADP + N1-(5-Phospho-D-ribosyl)glycinamide + H+ + phosphate  (cytosol)
   Genes: 904728.3.2125.peg

7. phosphoribosylglycinamide formyltransferase, irreversible, EC 2.1.2.2
   10-Formyltetrahydrofolate + N1-(5-Phospho-D-ribosyl)glycinamide => N2-Formyl-N1-(5-phospho-D-ribosyl)glycinamide + H+ + 5,6,7,8-Tetrahydrofolate  (cytosol)
   Genes: 904728.3.2127_3.peg

8. Phosphoribosylformylglycinamidine Synthase, EC 6.3.5.3
   ATP + N2-Formyl-N1-(5-phospho-D-ribosyl)glycinamide + L-glutamine + H2O => ADP + 2-(Formamido)-N1-(5-phospho-D-ribosyl)acetamidine + L-glutamate + H+ + phosphate  (cytosol)
   Genes: 904728.3.2130_5.peg or 904728.3.2131_6.peg or 904728.3.2132_7.peg

9. phosphoribosylaminoimidazole synthase, EC 6.3.3.1
   ATP + 2-(Formamido)-N1-(5-phospho-D-ribosyl)acetamidine => ADP + 5-amino-1-(5-phospho-D-ribosyl)imidazole + 2 H+ + phosphate  (cytosol)
   Genes: 904728.3.2128_8.peg

10. Phosphoribosylaminoimidazole carboxylase, EC 4.1.1.21
   5-amino-1-(5-phospho-D-ribosyl)imidazole + ATP + Bicarbonate => 5-amino-1-(5-phospho-D-ribosyl)imidazole-4-carboxylate + ADP + H+ + phosphate  (cytosol)
   Genes: 904728.3.2134_15.peg or 904728.3.2135_22.peg

11. phosphoribosylaminoimidazolesuccinocarboxamide synthase, EC 6.3.2.6
   5-amino-1-(5-phospho-D-ribosyl)imidazole-4-carboxylate + L-aspartate + ATP => (S)-2-[5-Amino-1-(5-phospho-D-ribosyl)imidazole-4-carboxamido]succinate + ADP + H+ + phosphate  (cytosol)
   Genes: 904728.3.2133_10.peg